# Metabolic pathways - Advenella kashmirensis (part 1 of 7)
KEGG pathway aka01100
Organism: Advenella kashmirensis (Prokaryotes > Bacteria > Betaproteobacteria > Advenella)
Projected from a reference pathway through KEGG orthologs, so not all of it need apply to this organism.
Class: Pathway map

[beta-Oxidation (module M00087, complete in this genome)]
1. Palmitoyl-CoA <=> trans-Hexadec-2-enoyl-CoA. Palmitoyl-CoA + FAD <=> trans-Hexadec-2-enoyl-CoA + FADH2 (R01279, EC 1.3.8.7, 1.3.99.-). Catalysed by acyl-CoA dehydrogenase: TKWG_01660, TKWG_09255, TKWG_16850, TKWG_20185, TKWG_24850; acyl-CoA dehydrogenase: fadE (TKWG_10035).
2. trans-Hexadec-2-enoyl-CoA <=> (S)-3-Hydroxyhexadecanoyl-CoA. (S)-3-Hydroxyhexadecanoyl-CoA <=> trans-Hexadec-2-enoyl-CoA + H2O (R04738, EC 4.2.1.17). Catalysed by 3-hydroxyacyl-CoA dehydrogenase / enoyl-CoA hydratase / 3-hydroxybutyryl-CoA epimerase: TKWG_10020.
3. (S)-3-Hydroxyhexadecanoyl-CoA <=> 3-Oxopalmitoyl-CoA. (S)-3-Hydroxyhexadecanoyl-CoA + NAD+ <=> 3-Oxopalmitoyl-CoA + NADH + H+ (R04737, EC 1.1.1.35). Catalysed by 3-hydroxyacyl-CoA dehydrogenase / enoyl-CoA hydratase / 3-hydroxybutyryl-CoA epimerase: TKWG_10020; 3-hydroxyacyl-CoA dehydrogenase: TKWG_17450.
4. 3-Oxopalmitoyl-CoA <=> Tetradecanoyl-CoA + Acetyl-CoA. Tetradecanoyl-CoA + Acetyl-CoA <=> CoA + 3-Oxopalmitoyl-CoA (R03991, EC 2.3.1.16). Catalysed by acetyl-CoA acyltransferase: TKWG_17415.
5. Tetradecanoyl-CoA <=> trans-Tetradec-2-enoyl-CoA. Tetradecanoyl-CoA + FAD <=> trans-Tetradec-2-enoyl-CoA + FADH2 (R03990, EC 1.3.8.7, 1.3.99.-). Catalysed by acyl-CoA dehydrogenase: TKWG_01660, TKWG_09255, TKWG_16850, TKWG_20185, TKWG_24850; acyl-CoA dehydrogenase: fadE.
6. trans-Tetradec-2-enoyl-CoA <=> (S)-3-Hydroxytetradecanoyl-CoA. (S)-3-Hydroxytetradecanoyl-CoA <=> trans-Tetradec-2-enoyl-CoA + H2O (R04740, EC 4.2.1.17). Catalysed by 3-hydroxyacyl-CoA dehydrogenase / enoyl-CoA hydratase / 3-hydroxybutyryl-CoA epimerase: TKWG_10020.
7. (S)-3-Hydroxytetradecanoyl-CoA <=> 3-Oxotetradecanoyl-CoA. (S)-3-Hydroxytetradecanoyl-CoA + NAD+ <=> 3-Oxotetradecanoyl-CoA + NADH (R04739, EC 1.1.1.35). Catalysed by 3-hydroxyacyl-CoA dehydrogenase / enoyl-CoA hydratase / 3-hydroxybutyryl-CoA epimerase: TKWG_10020; 3-hydroxyacyl-CoA dehydrogenase: TKWG_17450.
8. 3-Oxotetradecanoyl-CoA <=> Lauroyl-CoA + Acetyl-CoA. Lauroyl-CoA + Acetyl-CoA <=> CoA + 3-Oxotetradecanoyl-CoA (R03858, EC 2.3.1.16). Catalysed by acetyl-CoA acyltransferase: TKWG_17415.
9. Lauroyl-CoA <=> 2-trans-Dodecenoyl-CoA. Lauroyl-CoA + FAD <=> 2-trans-Dodecenoyl-CoA + FADH2 (R03857, EC 1.3.8.7, 1.3.99.-). Catalysed by acyl-CoA dehydrogenase: TKWG_01660, TKWG_09255, TKWG_16850, TKWG_20185, TKWG_24850; acyl-CoA dehydrogenase: fadE.
10. 2-trans-Dodecenoyl-CoA <=> (S)-3-Hydroxydodecanoyl-CoA. (S)-3-Hydroxydodecanoyl-CoA <=> 2-trans-Dodecenoyl-CoA + H2O (R04170, EC 4.2.1.17). Catalysed by 3-hydroxyacyl-CoA dehydrogenase / enoyl-CoA hydratase / 3-hydroxybutyryl-CoA epimerase: TKWG_10020.
11. (S)-3-Hydroxydodecanoyl-CoA <=> 3-Oxododecanoyl-CoA. (S)-3-Hydroxydodecanoyl-CoA + NAD+ <=> 3-Oxododecanoyl-CoA + NADH + H+ (R04741, EC 1.1.1.35). Catalysed by 3-hydroxyacyl-CoA dehydrogenase / enoyl-CoA hydratase / 3-hydroxybutyryl-CoA epimerase: TKWG_10020; 3-hydroxyacyl-CoA dehydrogenase: TKWG_17450.
12. 3-Oxododecanoyl-CoA <=> Decanoyl-CoA + Acetyl-CoA. Decanoyl-CoA + Acetyl-CoA <=> CoA + 3-Oxododecanoyl-CoA (R04742, EC 2.3.1.16). Catalysed by acetyl-CoA acyltransferase: TKWG_17415.
13. Decanoyl-CoA <=> trans-Dec-2-enoyl-CoA. Decanoyl-CoA + FAD <=> trans-Dec-2-enoyl-CoA + FADH2 (R04754, EC 1.3.8.7, 1.3.99.-). Catalysed by acyl-CoA dehydrogenase: TKWG_01660, TKWG_09255, TKWG_16850, TKWG_20185, TKWG_24850; acyl-CoA dehydrogenase: fadE.
14. trans-Dec-2-enoyl-CoA <=> (S)-Hydroxydecanoyl-CoA. (S)-Hydroxydecanoyl-CoA <=> trans-Dec-2-enoyl-CoA + H2O (R04744, EC 4.2.1.17). Catalysed by 3-hydroxyacyl-CoA dehydrogenase / enoyl-CoA hydratase / 3-hydroxybutyryl-CoA epimerase: TKWG_10020.
15. (S)-Hydroxydecanoyl-CoA <=> 3-Oxodecanoyl-CoA. (S)-Hydroxydecanoyl-CoA + NAD+ <=> 3-Oxodecanoyl-CoA + NADH + H+ (R04743, EC 1.1.1.35). Catalysed by 3-hydroxyacyl-CoA dehydrogenase: TKWG_17450.
16. 3-Oxodecanoyl-CoA <=> Octanoyl-CoA + Acetyl-CoA. Octanoyl-CoA + Acetyl-CoA <=> CoA + 3-Oxodecanoyl-CoA (R03778, EC 2.3.1.16). Catalysed by acetyl-CoA acyltransferase: TKWG_17415.
17. Octanoyl-CoA <=> trans-Oct-2-enoyl-CoA. Octanoyl-CoA + FAD <=> trans-Oct-2-enoyl-CoA + FADH2 (R03777, EC 1.3.8.7, 1.3.99.-). Catalysed by acyl-CoA dehydrogenase: TKWG_01660, TKWG_09255, TKWG_16850, TKWG_20185, TKWG_24850; acyl-CoA dehydrogenase: fadE.
18. trans-Oct-2-enoyl-CoA <=> (S)-3-Hydroxyoctanoyl-CoA. (S)-3-Hydroxyoctanoyl-CoA <=> trans-Oct-2-enoyl-CoA + H2O (R04746, EC 4.2.1.17). Catalysed by 3-hydroxyacyl-CoA dehydrogenase / enoyl-CoA hydratase / 3-hydroxybutyryl-CoA epimerase: TKWG_10020.
19. (S)-3-Hydroxyoctanoyl-CoA <=> 3-Oxooctanoyl-CoA. (S)-3-Hydroxyoctanoyl-CoA + NAD+ <=> 3-Oxooctanoyl-CoA + NADH + H+ (R04745, EC 1.1.1.35). Catalysed by 3-hydroxyacyl-CoA dehydrogenase / enoyl-CoA hydratase / 3-hydroxybutyryl-CoA epimerase: TKWG_10020; 3-hydroxyacyl-CoA dehydrogenase: TKWG_17450.
20. 3-Oxooctanoyl-CoA <=> Hexanoyl-CoA + Acetyl-CoA. Hexanoyl-CoA + Acetyl-CoA <=> CoA + 3-Oxooctanoyl-CoA (R04747, EC 2.3.1.16). Catalysed by acetyl-CoA acyltransferase: TKWG_17415.
21. Hexanoyl-CoA <=> trans-Hex-2-enoyl-CoA. Hexanoyl-CoA + FAD <=> trans-Hex-2-enoyl-CoA + FADH2 (R04751, EC 1.3.8.7, 1.3.99.-). Catalysed by acyl-CoA dehydrogenase: TKWG_01660, TKWG_09255, TKWG_16850, TKWG_20185, TKWG_24850; acyl-CoA dehydrogenase: fadE.
22. trans-Hex-2-enoyl-CoA <=> (S)-Hydroxyhexanoyl-CoA. (S)-Hydroxyhexanoyl-CoA <=> trans-Hex-2-enoyl-CoA + H2O (R04749, EC 4.2.1.17). Catalysed by 3-hydroxyacyl-CoA dehydrogenase / enoyl-CoA hydratase / 3-hydroxybutyryl-CoA epimerase: TKWG_10020.
23. (S)-Hydroxyhexanoyl-CoA <=> 3-Oxohexanoyl-CoA. (S)-Hydroxyhexanoyl-CoA + NAD+ <=> 3-Oxohexanoyl-CoA + NADH + H+ (R04748, EC 1.1.1.35). Catalysed by 3-hydroxyacyl-CoA dehydrogenase / enoyl-CoA hydratase / 3-hydroxybutyryl-CoA epimerase: TKWG_10020; 3-hydroxyacyl-CoA dehydrogenase: TKWG_17450.
24. 3-Oxohexanoyl-CoA <=> Butanoyl-CoA + Acetyl-CoA. Acetyl-CoA + Butanoyl-CoA <=> CoA + 3-Oxohexanoyl-CoA (R01177, EC 2.3.1.16, 2.3.1.9). Catalysed by acetyl-CoA C-acetyltransferase: TKWG_02155, TKWG_10030, TKWG_12160, TKWG_13005, TKWG_17440; acetyl-CoA acyltransferase: TKWG_17415.
25. Butanoyl-CoA <=> Crotonoyl-CoA. Butanoyl-CoA + FAD <=> FADH2 + Crotonoyl-CoA (R01175, EC 1.3.8.7, 1.3.99.-). Catalysed by acyl-CoA dehydrogenase: TKWG_01660, TKWG_09255, TKWG_16850, TKWG_20185, TKWG_24850; acyl-CoA dehydrogenase: fadE.
26. Crotonoyl-CoA <=> (S)-3-Hydroxybutanoyl-CoA. (S)-3-Hydroxybutanoyl-CoA <=> Crotonoyl-CoA + H2O (R03026, EC 4.2.1.150, 4.2.1.17). Catalysed by short-chain-enoyl-CoA hydratase: TKWG_05510, TKWG_13055; 3-hydroxyacyl-CoA dehydrogenase / enoyl-CoA hydratase / 3-hydroxybutyryl-CoA epimerase: TKWG_10020.
27. (S)-3-Hydroxybutanoyl-CoA <=> Acetoacetyl-CoA. (S)-3-Hydroxybutanoyl-CoA + NAD+ <=> Acetoacetyl-CoA + NADH + H+ (R01975, EC 1.1.1.35). Catalysed by 3-hydroxyacyl-CoA dehydrogenase / enoyl-CoA hydratase / 3-hydroxybutyryl-CoA epimerase: TKWG_10020; 3-hydroxyacyl-CoA dehydrogenase: TKWG_17450.
28. Acetoacetyl-CoA <=> Acetyl-CoA. 2 Acetyl-CoA <=> CoA + Acetoacetyl-CoA (R00238, EC 2.3.1.16, 2.3.1.9). Catalysed by acetyl-CoA C-acetyltransferase: TKWG_02155, TKWG_10030, TKWG_12160, TKWG_13005, TKWG_17440; acetyl-CoA acyltransferase: TKWG_17415.

[Reductive pentose phosphate cycle (Calvin cycle) (module M00165, complete in this genome)]
1. CO2 + D-Ribulose 1,5-bisphosphate <=> 3-Phospho-D-glycerate. D-Ribulose 1,5-bisphosphate + CO2 + H2O <=> 2 3-Phospho-D-glycerate (R00024, EC 4.1.1.39). Catalysed by ribulose-bisphosphate carboxylase large chain: rbcL (TKWG_16015); ribulose-bisphosphate carboxylase small chain: TKWG_16020.
2. 3-Phospho-D-glycerate <=> 3-Phospho-D-glyceroyl phosphate. ATP + 3-Phospho-D-glycerate <=> ADP + 3-Phospho-D-glyceroyl phosphate (R01512, EC 2.7.2.3). Catalysed by phosphoglycerate kinase: pgk (TKWG_07210).
3. 3-Phospho-D-glyceroyl phosphate <=> D-Glyceraldehyde 3-phosphate. D-Glyceraldehyde 3-phosphate + Orthophosphate + NAD+ <=> 3-Phospho-D-glyceroyl phosphate + NADH + H+ (R01061, EC 1.2.1.12). Catalysed by glyceraldehyde 3-phosphate dehydrogenase (phosphorylating): TKWG_07205.
4. D-Glyceraldehyde 3-phosphate <=> Glycerone phosphate (R01015, EC 5.3.1.1). Catalysed by triosephosphate isomerase (TIM): tpiA (TKWG_09355).
5. D-Glyceraldehyde 3-phosphate + Glycerone phosphate <=> D-Fructose 1,6-bisphosphate. D-Fructose 1,6-bisphosphate <=> Glycerone phosphate + D-Glyceraldehyde 3-phosphate (R01068, EC 4.1.2.13). Catalysed by fructose-bisphosphate aldolase, class II: TKWG_07265, TKWG_16060.
6. D-Fructose 1,6-bisphosphate <=> D-Fructose 6-phosphate. D-Fructose 1,6-bisphosphate + H2O <=> D-Fructose 6-phosphate + Orthophosphate (R00762, EC 3.1.3.11). Catalysed by fructose-1,6-bisphosphatase I / sedoheptulose-1,7-bisphosphatase: TKWG_16035.
7. D-Fructose 6-phosphate + D-Glyceraldehyde 3-phosphate <=> D-Erythrose 4-phosphate + D-Xylulose 5-phosphate (R01067, EC 2.2.1.1). Catalysed by transketolase: TKWG_07195, TKWG_07200, TKWG_12520.
8. D-Erythrose 4-phosphate + Glycerone phosphate <=> Sedoheptulose 1,7-bisphosphate. Sedoheptulose 1,7-bisphosphate <=> Glycerone phosphate + D-Erythrose 4-phosphate (R01829, EC 4.1.2.13). Catalysed by fructose-bisphosphate aldolase, class II: TKWG_07265, TKWG_16060.
9. From the product of step 7: D-Erythrose 4-phosphate + D-Fructose 6-phosphate <=> Sedoheptulose 7-phosphate + D-Glyceraldehyde 3-phosphate. Reaction R08575. No gene is listed for this step.
10. From the product of step 8: Sedoheptulose 1,7-bisphosphate <=> Sedoheptulose 7-phosphate. Sedoheptulose 1,7-bisphosphate + H2O <=> Sedoheptulose 7-phosphate + Orthophosphate (R01845, EC 3.1.3.11, 3.1.3.37). Catalysed by fructose-1,6-bisphosphatase I / sedoheptulose-1,7-bisphosphatase: TKWG_16035.
11. Sedoheptulose 7-phosphate + D-Glyceraldehyde 3-phosphate <=> D-Ribose 5-phosphate + D-Xylulose 5-phosphate (R01641, EC 2.2.1.1). Catalysed by transketolase: TKWG_07195, TKWG_07200, TKWG_12520.
12. D-Ribose 5-phosphate <=> D-Ribulose 5-phosphate (R01056, EC 5.3.1.6). Catalysed by ribose 5-phosphate isomerase A: TKWG_15490.
13. From the product of step 11: D-Xylulose 5-phosphate <=> D-Ribulose 5-phosphate. D-Ribulose 5-phosphate <=> D-Xylulose 5-phosphate (R01529, EC 5.1.3.1). Catalysed by ribulose-phosphate 3-epimerase: TKWG_03475.
14. D-Ribulose 5-phosphate <=> D-Ribulose 1,5-bisphosphate. ATP + D-Ribulose 5-phosphate <=> ADP + D-Ribulose 1,5-bisphosphate (R01523, EC 2.7.1.19). Catalysed by phosphoribulokinase: TKWG_16040.

[Gluconeogenesis, oxaloacetate => fructose-6P (module M00003, complete in this genome)]
1. Oxaloacetate <=> Phosphoenolpyruvate. GTP + Oxaloacetate <=> GDP + Phosphoenolpyruvate + CO2 (R00431, EC 4.1.1.32). Catalysed by phosphoenolpyruvate carboxykinase (GTP): TKWG_22485. Alternatively: ITP + Oxaloacetate <=> IDP + Phosphoenolpyruvate + CO2 (R00726, EC 4.1.1.32). Catalysed by phosphoenolpyruvate carboxykinase (GTP): TKWG_22485.
2. Phosphoenolpyruvate <=> 2-Phospho-D-glycerate. 2-Phospho-D-glycerate <=> Phosphoenolpyruvate + H2O (R00658, EC 4.2.1.11). Catalysed by enolase 1/2/3: eno (TKWG_15880).
3. 2-Phospho-D-glycerate <=> 3-Phospho-D-glycerate (R01518, EC 5.4.2.11). Catalysed by 2,3-bisphosphoglycerate-dependent phosphoglycerate mutase: gpmA (TKWG_04750); 2,3-bisphosphoglycerate-dependent phosphoglycerate mutase: TKWG_08475.
4. 3-Phospho-D-glycerate <=> 3-Phospho-D-glyceroyl phosphate. Reaction R01512 (pgk), as in step 2 of module M00165.
5. 3-Phospho-D-glyceroyl phosphate <=> D-Glyceraldehyde 3-phosphate. Reaction R01061 (TKWG_07205), as in step 3 of module M00165.
6. D-Glyceraldehyde 3-phosphate <=> Glycerone phosphate. Reaction R01015 (tpiA), as in step 4 of module M00165.
7. Glycerone phosphate + D-Glyceraldehyde 3-phosphate <=> D-Fructose 1,6-bisphosphate. Reaction R01068 (TKWG_07265, TKWG_16060), as in step 5 of module M00165.
8. D-Fructose 1,6-bisphosphate <=> D-Fructose 6-phosphate. Reaction R00762 (TKWG_16035), as in step 6 of module M00165.

[Deoxyribonucleotide biosynthesis, ADP/GDP/CDP/UDP => dATP/dGTP/dCTP/dUTP (module M00053, complete in this genome)]
1. ADP <=> dADP. dADP + Thioredoxin disulfide + H2O <=> Thioredoxin + ADP (R02017, EC 1.17.4.1). Catalysed by ribonucleoside-diphosphate reductase alpha chain: TKWG_14455; ribonucleoside-diphosphate reductase beta chain: nrdB (TKWG_14445), nrdB (TKWG_25794).
2. dADP <=> dATP. ATP + dADP <=> ADP + dATP (R01137, EC 2.7.4.6). Catalysed by nucleoside-diphosphate kinase: TKWG_13490.
3. New starting compound: GDP <=> dGDP. dGDP + Thioredoxin disulfide + H2O <=> GDP + Thioredoxin (R02019, EC 1.17.4.1). Catalysed by ribonucleoside-diphosphate reductase alpha chain: TKWG_14455; ribonucleoside-diphosphate reductase beta chain: nrdB.
4. dGDP <=> dGTP. ATP + dGDP <=> ADP + dGTP (R01857, EC 2.7.4.6). Catalysed by nucleoside-diphosphate kinase: TKWG_13490.
5. New starting compound: CDP <=> dCDP. dCDP + Thioredoxin disulfide + H2O <=> Thioredoxin + CDP (R02024, EC 1.17.4.1). Catalysed by ribonucleoside-diphosphate reductase alpha chain: TKWG_14455; ribonucleoside-diphosphate reductase beta chain: nrdB.
6. dCDP <=> dCTP. ATP + dCDP <=> ADP + dCTP (R02326, EC 2.7.4.6). Catalysed by nucleoside-diphosphate kinase: TKWG_13490.
7. New starting compound: UDP <=> dUDP. dUDP + Thioredoxin disulfide + H2O <=> Thioredoxin + UDP (R02018, EC 1.17.4.1). Catalysed by ribonucleoside-diphosphate reductase alpha chain: TKWG_14455; ribonucleoside-diphosphate reductase beta chain: nrdB.
8. dUDP <=> dUTP. ATP + dUDP <=> ADP + dUTP (R02331, EC 2.7.4.6). Catalysed by nucleoside-diphosphate kinase: TKWG_13490.

[Citrate cycle, first carbon oxidation, oxaloacetate => 2-oxoglutarate (module M00010, complete in this genome)]
1. Oxaloacetate + Acetyl-CoA <=> Citrate. Citrate + CoA <=> Acetyl-CoA + H2O + Oxaloacetate (R00351, EC 2.3.3.1, 2.3.3.5). Catalysed by citrate synthase: TKWG_02025, TKWG_08875, gltA (TKWG_16565), TKWG_21525, TKWG_21640; 2-methylcitrate synthase: TKWG_16615, TKWG_19980.
2. Citrate <=> Isocitrate. Citrate <=> cis-Aconitate + H2O (R01325, EC 4.2.1.3). Catalysed by aconitate hydratase: acnA (TKWG_16670); aconitate hydratase 2 / 2-methylisocitrate dehydratase: TKWG_16650. Then: Isocitrate <=> cis-Aconitate + H2O (R01900, EC 4.2.1.3). Catalysed by aconitate hydratase: acnA; aconitate hydratase 2 / 2-methylisocitrate dehydratase: TKWG_16650. Alternatively: Citrate <=> Isocitrate (R01324, EC 4.2.1.3). Catalysed by aconitate hydratase: acnA; aconitate hydratase 2 / 2-methylisocitrate dehydratase: TKWG_16650.
3. Isocitrate <=> 2-Oxoglutarate. Isocitrate + NADP+ <=> Oxalosuccinate + NADPH + H+ (R01899, EC 1.1.1.42). Catalysed by isocitrate dehydrogenase: TKWG_17745. Then: Oxalosuccinate <=> 2-Oxoglutarate + CO2 (R00268, EC 1.1.1.42). Catalysed by isocitrate dehydrogenase: TKWG_17745. Alternatively: Isocitrate + NADP+ <=> 2-Oxoglutarate + CO2 + NADPH + H+ (R00267, EC 1.1.1.42). Catalysed by isocitrate dehydrogenase: TKWG_17745.

[Pyrimidine ribonucleotide biosynthesis, UMP => UDP/UTP,CDP/CTP (module M00052, complete in this genome)]
1. UMP <=> UDP. ATP + UMP <=> ADP + UDP (R00158, EC 2.7.4.22). Catalysed by uridylate kinase: pyrH (TKWG_11595).
2. UDP <=> UTP. ATP + UDP <=> ADP + UTP (R00156, EC 2.7.4.6). Catalysed by nucleoside-diphosphate kinase: TKWG_13490.
3. UTP <=> CTP. ATP + UTP + Ammonia <=> ADP + Orthophosphate + CTP (R00571, EC 6.3.4.2). Catalysed by CTP synthase: pyrG (TKWG_15905). Alternatively: ATP + UTP + L-Glutamine + H2O <=> ADP + Orthophosphate + CTP + L-Glutamate (R00573, EC 6.3.4.2). Catalysed by CTP synthase: pyrG.
4. CTP <=> CDP. ATP + CDP <=> ADP + CTP (R00570, EC 2.7.4.6). Catalysed by nucleoside-diphosphate kinase: TKWG_13490.

[Galactonate degradation, De Ley-Doudoroff pathway, galactonate => glycerate-3P (module M00552, complete in this genome)]
1. D-Galactonate <=> 2-Dehydro-3-deoxy-D-galactonate. D-Galactonate <=> 2-Dehydro-3-deoxy-D-galactonate + H2O (R03033, EC 4.2.1.6). Catalysed by galactonate dehydratase: TKWG_14135.
2. 2-Dehydro-3-deoxy-D-galactonate <=> 2-Dehydro-3-deoxy-6-phospho-D-galactonate. ATP + 2-Dehydro-3-deoxy-D-galactonate <=> ADP + 2-Dehydro-3-deoxy-6-phospho-D-galactonate (R03387, EC 2.7.1.58). Catalysed by 2-dehydro-3-deoxygalactonokinase: TKWG_24535.
3. 2-Dehydro-3-deoxy-6-phospho-D-galactonate <=> D-Glyceraldehyde 3-phosphate. 2-Dehydro-3-deoxy-6-phospho-D-galactonate <=> Pyruvate + D-Glyceraldehyde 3-phosphate (R01064, EC 4.1.2.21). Catalysed by 2-dehydro-3-deoxyphosphogalactonate aldolase: TKWG_24530.
4. D-Glyceraldehyde 3-phosphate <=> 3-Phospho-D-glyceroyl phosphate. Reaction R01061 (TKWG_07205), as in step 3 of module M00165.
5. 3-Phospho-D-glyceroyl phosphate <=> 3-Phospho-D-glycerate. Reaction R01512 (pgk), as in step 2 of module M00165.

[CMP-KDO biosynthesis, ribulose-5P => CMP-KDO (module M00063, complete in this genome)]
1. D-Ribulose 5-phosphate <=> D-Arabinose 5-phosphate. D-Arabinose 5-phosphate <=> D-Ribulose 5-phosphate (R01530, EC 5.3.1.13). Catalysed by arabinose-5-phosphate isomerase: TKWG_03595.
2. D-Arabinose 5-phosphate <=> 3-Deoxy-D-manno-octulosonate 8-phosphate. 3-Deoxy-D-manno-octulosonate 8-phosphate + Orthophosphate <=> Phosphoenolpyruvate + D-Arabinose 5-phosphate + H2O (R03254, EC 2.5.1.55). Catalysed by 2-dehydro-3-deoxyphosphooctonate aldolase (KDO 8-P synthase): TKWG_15895.
3. 3-Deoxy-D-manno-octulosonate 8-phosphate <=> 3-Deoxy-D-manno-octulosonate. 3-Deoxy-D-manno-octulosonate 8-phosphate + H2O <=> 3-Deoxy-D-manno-octulosonate + Orthophosphate (R03350, EC 3.1.3.45). Catalysed by 3-deoxy-D-manno-octulosonate 8-phosphate phosphatase (KDO 8-P phosphatase): TKWG_03590.
4. 3-Deoxy-D-manno-octulosonate <=> CMP-3-deoxy-D-manno-octulosonate. CTP + 3-Deoxy-D-manno-octulosonate <=> Diphosphate + CMP-3-deoxy-D-manno-octulosonate (R03351, EC 2.7.7.38). Catalysed by 3-deoxy-manno-octulosonate cytidylyltransferase (CMP-KDO synthetase): TKWG_15040.

[Lipoic acid biosynthesis, plants and bacteria, octanoyl-ACP => dihydrolipoyl-E2/H (module M00881, complete in this genome)]
1. Octanoyl-[acp] <=> [Lipoyl-carrier protein E2]-N6-octanoyl-L-lysine. Octanoyl-[acp] + Lipoyl-carrier protein E2 <=> [Lipoyl-carrier protein E2]-N6-octanoyl-L-lysine + Acyl-carrier protein (R12427, EC 2.3.1.181). Catalysed by lipoyl(octanoyl) transferase: TKWG_04410.
2. [Lipoyl-carrier protein E2]-N6-octanoyl-L-lysine <=> Enzyme N6-(dihydrolipoyl)lysine. [Lipoyl-carrier protein E2]-N6-octanoyl-L-lysine + [Fe-S] cluster scaffold protein carrying a [4Fe-4S]2+ cluster + 2 S-Adenosyl-L-methionine + 2 Reduced [2Fe-2S] ferredoxin + 8 H+ <=> Enzyme N6-(dihydrolipoyl)lysine + [Fe-S] cluster scaffold protein + 2 Hydrogen sulfide + 4 Fe2+ + 2 L-Methionine + 2 5'-Deoxyadenosine + 2 Oxidized [2Fe-2S] ferredoxin (R12423, EC 2.8.1.8). Catalysed by lipoyl synthase: TKWG_04415.
3. From the substrate of step 1: Octanoyl-[acp] <=> [Glycine cleavage system H]-N6-octanoyl-L-lysine. Octanoyl-[acp] + Glycine cleavage system H <=> [Glycine cleavage system H]-N6-octanoyl-L-lysine + Acyl-carrier protein (R12428, EC 2.3.1.181). Catalysed by lipoyl(octanoyl) transferase: TKWG_04410.
4. [Glycine cleavage system H]-N6-octanoyl-L-lysine <=> Dihydrolipoylprotein. [Glycine cleavage system H]-N6-octanoyl-L-lysine + [Fe-S] cluster scaffold protein carrying a [4Fe-4S]2+ cluster + 2 S-Adenosyl-L-methionine + 2 Reduced [2Fe-2S] ferredoxin + 8 H+ <=> Dihydrolipoylprotein + [Fe-S] cluster scaffold protein + 2 Hydrogen sulfide + 4 Fe2+ + 2 L-Methionine + 2 5'-Deoxyadenosine + 2 Oxidized [2Fe-2S] ferredoxin (R12424, EC 2.8.1.8). Catalysed by lipoyl synthase: TKWG_04415.

[UDP-GlcNAc biosynthesis, prokaryotes, Fru-6P => UDP-GlcNAc (module M00909, complete in this genome)]
1. D-Fructose 6-phosphate <=> D-Glucosamine 6-phosphate. L-Glutamine + D-Fructose 6-phosphate <=> L-Glutamate + D-Glucosamine 6-phosphate (R00768, EC 2.6.1.16). Catalysed by glutamine---fructose-6-phosphate transaminase (isomerizing): TKWG_02925.
2. D-Glucosamine 6-phosphate <=> alpha-D-Glucosamine 1-phosphate. alpha-D-Glucosamine 1-phosphate <=> D-Glucosamine 6-phosphate (R02060, EC 5.4.2.10). Catalysed by phosphoglucosamine mutase: glmM (TKWG_08525).
3. alpha-D-Glucosamine 1-phosphate <=> N-Acetyl-alpha-D-glucosamine 1-phosphate. Acetyl-CoA + alpha-D-Glucosamine 1-phosphate <=> CoA + N-Acetyl-alpha-D-glucosamine 1-phosphate (R05332, EC 2.3.1.157). Catalysed by bifunctional UDP-N-acetylglucosamine pyrophosphorylase / glucosamine-1-phosphate N-acetyltransferase: TKWG_02960.
4. N-Acetyl-alpha-D-glucosamine 1-phosphate <=> UDP-N-acetyl-alpha-D-glucosamine. UTP + N-Acetyl-alpha-D-glucosamine 1-phosphate <=> Diphosphate + UDP-N-acetyl-alpha-D-glucosamine (R00416, EC 2.7.7.23). Catalysed by bifunctional UDP-N-acetylglucosamine pyrophosphorylase / glucosamine-1-phosphate N-acetyltransferase: TKWG_02960.

[UDP-GalNAcA biosynthesis, UDP-GlcNAc => UDP-GalNAcA (module M01036, complete in this genome)]
1. UDP-N-acetyl-alpha-D-glucosamine <=> UDP-N-acetyl-2-amino-2-deoxy-D-glucuronate. UDP-N-acetyl-alpha-D-glucosamine + 2 NAD+ + H2O <=> UDP-N-acetyl-2-amino-2-deoxy-D-glucuronate + 2 NADH + 2 H+ (R00421, EC 1.1.1.136). Catalysed by UDP-N-acetyl-D-glucosamine/UDP-N-acetyl-D-galactosamine dehydrogenase: TKWG_20445.
2. UDP-N-acetyl-2-amino-2-deoxy-D-glucuronate <=> UDP-N-acetyl-D-galactosaminuronic acid (R08706, EC 5.1.3.45). Catalysed by UDP-N-acetylglucosamine/UDP-N-acetyl-alpha-D-glucosaminouronate 4-epimerase: TKWG_20440.
3. From the substrate of step 1: UDP-N-acetyl-alpha-D-glucosamine <=> UDP-N-acetyl-D-galactosamine (R00418, EC 5.1.3.7). Catalysed by UDP-N-acetylglucosamine/UDP-N-acetyl-alpha-D-glucosaminouronate 4-epimerase: TKWG_20440.
4. UDP-N-acetyl-D-galactosamine <=> UDP-N-acetyl-D-galactosaminuronic acid. UDP-N-acetyl-D-galactosamine + 2 NAD+ + H2O <=> UDP-N-acetyl-D-galactosaminuronic acid + 2 NADH + 2 H+ (R06894, EC 1.1.1.-). Catalysed by UDP-N-acetyl-D-glucosamine/UDP-N-acetyl-D-galactosamine dehydrogenase: TKWG_20445.

[UDP-MurNAc biosynthesis, anhMurNAc => UDP-MurNAc (module M00996, complete in this genome)]
1. 1,6-Anhydro-N-acetyl-beta-muramate <=> N-Acetylmuramic acid 6-phosphate. ATP + 1,6-Anhydro-N-acetyl-beta-muramate + H2O <=> ADP + N-Acetylmuramic acid 6-phosphate (R12755, EC 2.7.1.170). Catalysed by anhydro-N-acetylmuramic acid kinase: anmK (TKWG_06415).
2. N-Acetylmuramic acid 6-phosphate <=> N-Acetylmuramate. N-Acetylmuramic acid 6-phosphate + H2O <=> N-Acetylmuramate + Orthophosphate (R11785, EC 3.1.3.105). Catalysed by N-acetyl-D-muramate 6-phosphate phosphatase: TKWG_10540, TKWG_12485.
3. N-Acetylmuramate <=> N-Acetylmuramic acid alpha-1-phosphate. N-Acetylmuramate + ATP <=> N-Acetylmuramic acid alpha-1-phosphate + ADP (R11024, EC 2.7.1.221). Catalysed by N-acetylmuramate 1-kinase: TKWG_08115.
4. N-Acetylmuramic acid alpha-1-phosphate <=> UDP-N-acetylmuramate. N-Acetylmuramic acid alpha-1-phosphate + UTP <=> UDP-N-acetylmuramate + Diphosphate (R11025, EC 2.7.7.99). Catalysed by N-acetyl-alpha-D-muramate 1-phosphate uridylyltransferase: TKWG_08110.

[Serine biosynthesis, glycerate-3P => serine (module M00020, complete in this genome)]
1. 3-Phospho-D-glycerate <=> 3-Phosphonooxypyruvate. 3-Phospho-D-glycerate + NAD+ <=> 3-Phosphonooxypyruvate + NADH + H+ (R01513, EC 1.1.1.95). Catalysed by D-3-phosphoglycerate dehydrogenase / 2-oxoglutarate reductase: TKWG_00305, TKWG_11825, TKWG_22155, TKWG_23075, TKWG_25125, TKWG_25544.
2. 3-Phosphonooxypyruvate <=> O-Phospho-L-serine. O-Phospho-L-serine + 2-Oxoglutarate <=> 3-Phosphonooxypyruvate + L-Glutamate (R04173, EC 2.6.1.52). Catalysed by phosphoserine aminotransferase: TKWG_10560.
3. O-Phospho-L-serine <=> L-Serine. O-Phospho-L-serine + H2O <=> L-Serine + Orthophosphate (R00582, EC 3.1.3.3). Catalysed by phosphoserine phosphatase: TKWG_09490.

[Proline biosynthesis, glutamate => proline (module M00015, complete in this genome)]
1. L-Glutamate <=> L-Glutamyl 5-phosphate. ATP + L-Glutamate <=> ADP + L-Glutamyl 5-phosphate (R00239, EC 2.7.2.11). Catalysed by glutamate 5-kinase: TKWG_06130.
2. L-Glutamyl 5-phosphate <=> L-Glutamate 5-semialdehyde. L-Glutamate 5-semialdehyde + Orthophosphate + NADP+ <=> L-Glutamyl 5-phosphate + NADPH + H+ (R03313, EC 1.2.1.41). Catalysed by glutamate-5-semialdehyde dehydrogenase: proA (TKWG_15825).
3. L-Glutamate 5-semialdehyde <=> (S)-1-Pyrroline-5-carboxylate. L-Glutamate 5-semialdehyde <=> (S)-1-Pyrroline-5-carboxylate + H2O (R03314). Non-enzymatic.
4. (S)-1-Pyrroline-5-carboxylate <=> L-Proline. L-Proline + NADP+ <=> (S)-1-Pyrroline-5-carboxylate + NADPH + H+ (R01251, EC 1.5.1.2). Catalysed by pyrroline-5-carboxylate reductase: TKWG_11425.

[Phosphatidylcholine (PC) biosynthesis, PE => PC (module M00091, complete in this genome)]
1. Phosphatidylethanolamine <=> Phosphatidyl-N-methylethanolamine. S-Adenosyl-L-methionine + Phosphatidylethanolamine <=> S-Adenosyl-L-homocysteine + Phosphatidyl-N-methylethanolamine (R02056, EC 2.1.1.17). Catalysed by phosphatidylethanolamine/phosphatidyl-N-methylethanolamine N-methyltransferase: TKWG_20710.
2. Phosphatidyl-N-methylethanolamine <=> Phosphatidyl-N-dimethylethanolamine. S-Adenosyl-L-methionine + Phosphatidyl-N-methylethanolamine <=> S-Adenosyl-L-homocysteine + Phosphatidyl-N-dimethylethanolamine (R03424, EC 2.1.1.71). Catalysed by phosphatidylethanolamine/phosphatidyl-N-methylethanolamine N-methyltransferase: TKWG_20710.
3. Phosphatidyl-N-dimethylethanolamine <=> Phosphatidylcholine. S-Adenosyl-L-methionine + Phosphatidyl-N-dimethylethanolamine <=> S-Adenosyl-L-homocysteine + Phosphatidylcholine (R01320, EC 2.1.1.71). Catalysed by phosphatidylethanolamine/phosphatidyl-N-methylethanolamine N-methyltransferase: TKWG_20710.

[Phosphatidylethanolamine (PE) biosynthesis, PA => PS => PE (module M00093, complete in this genome)]
1. Phosphatidate <=> CDP-diacylglycerol. CTP + Phosphatidate <=> Diphosphate + CDP-diacylglycerol (R01799, EC 2.7.7.41). Catalysed by phosphatidate cytidylyltransferase: TKWG_11610.
2. CDP-diacylglycerol <=> Phosphatidylserine. CDP-diacylglycerol + L-Serine <=> CMP + Phosphatidylserine (R01800, EC 2.7.8.8). Catalysed by CDP-diacylglycerol---serine O-phosphatidyltransferase: TKWG_17375.
3. Phosphatidylserine <=> Phosphatidylethanolamine. Phosphatidylserine <=> Phosphatidylethanolamine + CO2 (R02055, EC 4.1.1.65). Catalysed by phosphatidylserine decarboxylase: TKWG_17380.

[Arginine biosynthesis, ornithine => arginine (module M00844, complete in this genome)]
1. Carbamoyl phosphate + L-Ornithine <=> L-Citrulline. Carbamoyl phosphate + L-Ornithine <=> Orthophosphate + L-Citrulline (R01398, EC 2.1.3.3). Catalysed by ornithine carbamoyltransferase: TKWG_15095.
2. L-Citrulline + L-Aspartate <=> N-(L-Arginino)succinate. ATP + L-Citrulline + L-Aspartate <=> AMP + Diphosphate + N-(L-Arginino)succinate (R01954, EC 6.3.4.5). Catalysed by argininosuccinate synthase: TKWG_15100.
3. N-(L-Arginino)succinate <=> L-Arginine + Fumarate. N-(L-Arginino)succinate <=> Fumarate + L-Arginine (R01086, EC 4.3.2.1). Catalysed by argininosuccinate lyase: TKWG_14105.

[GDP-Man biosynthesis, Fru-6P => GDP-Man (module M01000, complete in this genome)]
1. D-Fructose 6-phosphate <=> D-Mannose 6-phosphate. D-Mannose 6-phosphate <=> D-Fructose 6-phosphate (R00772, EC 5.3.1.8). Catalysed by mannose-1-phosphate guanylyltransferase / mannose-6-phosphate isomerase: TKWG_23330.
2. D-Mannose 6-phosphate <=> D-Mannose 1-phosphate (R01818, EC 5.4.2.8). Catalysed by phosphomannomutase / phosphoglucomutase: TKWG_20385.
3. D-Mannose 1-phosphate <=> GDP-mannose. GTP + D-Mannose 1-phosphate <=> Diphosphate + GDP-mannose (R00885, EC 2.7.7.13). Catalysed by mannose-1-phosphate guanylyltransferase / mannose-6-phosphate isomerase: TKWG_23330.

[Cysteine biosynthesis, serine => cysteine (module M00021, complete in this genome)]
1. L-Serine <=> O-Acetyl-L-serine. L-Serine + Acetyl-CoA <=> O-Acetyl-L-serine + CoA (R00586, EC 2.3.1.30). Catalysed by serine O-acetyltransferase: TKWG_05950, TKWG_23370.
2. O-Acetyl-L-serine + Hydrogen sulfide <=> L-Cysteine. O-Acetyl-L-serine + Hydrogen sulfide <=> L-Cysteine + Acetate (R00897, EC 2.5.1.47). Catalysed by cysteine synthase: TKWG_14100.

[Proline degradation, proline => glutamate (module M00970, complete in this genome)]
1. L-Proline <=> (S)-1-Pyrroline-5-carboxylate. L-Proline + Quinone <=> (S)-1-Pyrroline-5-carboxylate + Hydroquinone (R01253, EC 1.5.5.2). Catalysed by RHH-type transcriptional regulator, proline utilization regulon repressor / proline dehydrogenase / delta 1-pyrroline-5-carboxylate dehydrogenase: putA (TKWG_04280).
2. (S)-1-Pyrroline-5-carboxylate <=> L-Glutamate 5-semialdehyde. L-Glutamate 5-semialdehyde <=> (S)-1-Pyrroline-5-carboxylate + H2O (R03314). Non-enzymatic.
3. L-Glutamate 5-semialdehyde <=> L-Glutamate. L-Glutamate 5-semialdehyde + NADP+ + H2O <=> L-Glutamate + NADPH + H+ (R13148, EC 1.2.1.88). Catalysed by RHH-type transcriptional regulator, proline utilization regulon repressor / proline dehydrogenase / delta 1-pyrroline-5-carboxylate dehydrogenase: putA.

[UDP-ManNAcA biosynthesis, UDP-GlcNAc => UDP-ManNAcA (module M01014, complete in this genome)]
1. UDP-N-acetyl-alpha-D-glucosamine <=> UDP-N-acetyl-D-mannosamine (R00420, EC 5.1.3.14). Catalysed by UDP-N-acetylglucosamine 2-epimerase (non-hydrolysing): TKWG_23400.
2. UDP-N-acetyl-D-mannosamine <=> UDP-N-acetyl-D-mannosaminouronate. UDP-N-acetyl-D-mannosamine + 2 NAD+ + H2O <=> UDP-N-acetyl-D-mannosaminouronate + 2 NADH + 2 H+ (R03317, EC 1.1.1.336). Catalysed by UDP-N-acetyl-D-mannosaminuronic acid dehydrogenase: wecC (TKWG_23395).

[Tetrahydrofolate biosynthesis, GTP => THF (module M00126, partly present)]
1. GTP <=> Formamidopyrimidine nucleoside triphosphate. GTP + H2O <=> Formamidopyrimidine nucleoside triphosphate (R00428, EC 3.5.4.16). Catalysed by GTP cyclohydrolase IA: TKWG_15385.
2. Formamidopyrimidine nucleoside triphosphate <=> 2,5-Diaminopyrimidine nucleoside triphosphate. Formamidopyrimidine nucleoside triphosphate + H2O <=> 2,5-Diaminopyrimidine nucleoside triphosphate + Formate (R05046, EC 3.5.4.16). Catalysed by GTP cyclohydrolase IA: TKWG_15385.
3. 2,5-Diaminopyrimidine nucleoside triphosphate <=> 2,5-Diamino-6-(5'-triphosphoryl-3',4'-trihydroxy-2'-oxopentyl)-amino-4-oxopyrimidine (R05048, EC 3.5.4.16). Catalysed by GTP cyclohydrolase IA: TKWG_15385.
4. 2,5-Diamino-6-(5'-triphosphoryl-3',4'-trihydroxy-2'-oxopentyl)-amino-4-oxopyrimidine <=> 7,8-Dihydroneopterin 3'-triphosphate. 7,8-Dihydroneopterin 3'-triphosphate + H2O <=> 2,5-Diamino-6-(5'-triphosphoryl-3',4'-trihydroxy-2'-oxopentyl)-amino-4-oxopyrimidine (R04639, EC 3.5.4.16). Catalysed by GTP cyclohydrolase IA: TKWG_15385.
